Strigol biosynthesis in an organism or community that the file does not name
Subsystem of Model Exported from COBRA Toolbox (emilpaulitz/PCM), a genome-scale metabolic model of an organism or community that the file does not name. It holds 14 reactions and 4 genes.

reaction | equation | compartment | EC | gene rule | PMID
R08990 | 5-Deoxystrigol -> Strigol | chloroplast | - | At1g03055 | -
(reversible) | Strigol -> 5-Deoxystrigol | chloroplast | - | At1g03055 | -
(reversible) | 5-Deoxystrigol -> (11R)-Carlactonoic acid | chloroplast | 5.2.1.14 | At1g03055 | -
(reversible) | (11R)-Carlactonoic acid -> Carlactone | chloroplast | - | At2g26170 | -
9-cis-10'-apo-beta-carotenal:O2 oxidoreductase (14,15-cleaving, carlactone-forming) (reversible) | Carlactone + (2E,4E,6E)-7-Hydroxy-4-methylhepta-2,4,6-trienal -> 2 O2, oxygen + 9-cis-10'-Apo-beta-carotenal | chloroplast | - | At4g32810 | -
9-cis-beta-carotene:O2 oxidoreductase (9',10'-cleaving) | O2, oxygen + 9-cis-beta-Carotene -> beta-Ionone + 9-cis-10'-Apo-beta-carotenal | chloroplast | - | At2g44990 | -
9-cis-beta-carotene:O2 oxidoreductase (9',10'-cleaving) (reversible) | beta-Ionone + 9-cis-10'-Apo-beta-carotenal -> O2, oxygen + 9-cis-beta-Carotene | chloroplast | - | At2g44990 | -
9-cis-10'-apo-beta-carotenal:O2 oxidoreductase (14,15-cleaving, carlactone-forming) | 2 O2, oxygen + 9-cis-10'-Apo-beta-carotenal -> Carlactone + (2E,4E,6E)-7-Hydroxy-4-methylhepta-2,4,6-trienal | chloroplast | - | At4g32810 | -
R13560 | Carlactone -> (11R)-Carlactonoic acid | chloroplast | - | At2g26170 | -
R13563 | (11R)-Carlactonoic acid -> 5-Deoxystrigol | chloroplast | 5.2.1.14 | At1g03055 | -
beta-carotene 9-cis-all-trans isomerase (reversible) | 9-cis-beta-Carotene -> beta-Carotene | chloroplast | - | At1g03055 | -
beta-carotene 9-cis-all-trans isomerase | beta-Carotene -> 9-cis-beta-Carotene | chloroplast | - | At1g03055 | -
Strigol transporter | Strigol [chloroplast] -> Strigol [cytosol] | several | - | - | -
Boundary reactions, chloroplast, leaves the system: (2E,4E,6E)-7-Hydroxy-4-methylhepta-2,4,6-trienal.